Pathway: Metabolic pathways - Pseudomonas aeruginosa YL84 (part 6 of 10)
KEGG pathway paeg01100
Organism: Pseudomonas aeruginosa YL84 (Prokaryotes > Bacteria > other Gammaproteobacteria > Pseudomonas)
Projected from a reference pathway through KEGG orthologs, so not all of it need apply to this organism.

[Lysine degradation, bacteria, L-lysine => glutarate => succinate/acetyl-CoA (module M00957, partly present)]
8. Glutaryl-CoA <=> Crotonoyl-CoA. Glutaryl-CoA + Electron-transferring flavoprotein <=> Crotonoyl-CoA + Reduced electron-transferring flavoprotein + CO2 (R02488, EC 1.3.8.6). Catalysed by glutaryl-CoA dehydrogenase: AI22_01645.
9. Crotonoyl-CoA <=> (S)-3-Hydroxybutanoyl-CoA. Reaction R03026 (AI22_16110, AI22_26450, AI22_16670, fadB), as in step 26 of module M00087.
10. (S)-3-Hydroxybutanoyl-CoA <=> Acetoacetyl-CoA. Reaction R01975 (AI22_16670, fadB), as in step 27 of module M00087.
11. Acetoacetyl-CoA <=> Acetyl-CoA. Reaction R00238 (AI22_07990, AI22_16665, AI22_18085, AI22_21050, AI22_28410, AI22_23170, fadA, AI22_25855), as in step 28 of module M00087.

[Thiamine biosynthesis, prokaryotes, AIR (+ DXP/glycine) => TMP/TPP (module M00895, partly present)]
1. Sulfur-carrier protein <=> Adenylyl-[sulfur-carrier protein]. Reaction R07459. No gene is listed for this step.
2. Adenylyl-[sulfur-carrier protein] <=> Thiocarboxy-[sulfur-carrier protein]. [Enzyme]-S-sulfanylcysteine + Adenylyl-[sulfur-carrier protein] + Reduced acceptor <=> AMP + Thiocarboxy-[sulfur-carrier protein] + [Enzyme]-cysteine + Acceptor (R07461, EC 2.8.1.4). Catalysed by tRNA uracil 4-sulfurtransferase: AI22_06295.
3. New starting compound: Glycine <=> Iminoglycine. Glycine + Oxygen <=> Iminoglycine + Hydrogen peroxide (R07463, EC 1.4.3.19). Catalysed by glycine oxidase: AI22_09380.
4. 1-Deoxy-D-xylulose 5-phosphate + Iminoglycine + Thiocarboxy-[sulfur-carrier protein] <=> 2-[(2R,5Z)-2-Carboxy-4-methylthiazol-5(2H)-ylidene]ethyl phosphate. 1-Deoxy-D-xylulose 5-phosphate + Iminoglycine + Thiocarboxy-[sulfur-carrier protein] <=> 2-[(2R,5Z)-2-Carboxy-4-methylthiazol-5(2H)-ylidene]ethyl phosphate + Sulfur-carrier protein + 2 H2O (R10247, EC 2.8.1.10). Catalysed by thiazole synthase: AI22_01970.
5. 2-[(2R,5Z)-2-Carboxy-4-methylthiazol-5(2H)-ylidene]ethyl phosphate <=> 2-(2-Carboxy-4-methylthiazol-5-yl)ethyl phosphate. Reaction R09977. No gene is listed for this step.
6. New starting compound: Aminoimidazole ribotide <=> 4-Amino-2-methyl-5-(phosphooxymethyl)pyrimidine. Aminoimidazole ribotide + S-Adenosyl-L-methionine <=> 4-Amino-2-methyl-5-(phosphooxymethyl)pyrimidine + 5'-Deoxyadenosine + L-Methionine + Formate + CO (R03472, EC 4.1.99.17). Catalysed by phosphomethylpyrimidine synthase: AI22_07020.
7. 4-Amino-2-methyl-5-(phosphooxymethyl)pyrimidine <=> 4-Amino-5-hydroxymethyl-2-methylpyrimidine diphosphate. ATP + 4-Amino-2-methyl-5-(phosphooxymethyl)pyrimidine <=> ADP + 4-Amino-5-hydroxymethyl-2-methylpyrimidine diphosphate (R04509, EC 2.7.4.7). Catalysed by hydroxymethylpyrimidine/phosphomethylpyrimidine kinase: AI22_28665.
8. 4-Amino-5-hydroxymethyl-2-methylpyrimidine diphosphate + 2-(2-Carboxy-4-methylthiazol-5-yl)ethyl phosphate <=> Thiamin monophosphate. 4-Amino-5-hydroxymethyl-2-methylpyrimidine diphosphate + 2-(2-Carboxy-4-methylthiazol-5-yl)ethyl phosphate <=> Thiamin monophosphate + Diphosphate + CO2 (R10712, EC 2.5.1.3). Catalysed by thiamine-phosphate pyrophosphorylase: AI22_28670.
9. Thiamin monophosphate <=> Thiamin diphosphate. ATP + Thiamin monophosphate <=> ADP + Thiamin diphosphate (R00617, EC 2.7.4.16). Catalysed by thiamine-monophosphate kinase: AI22_29040.

[De novo pyrimidine biosynthesis, glutamine (+ PRPP) => UMP (module M00051, partly present)]
1. L-Glutamine <=> Carbamoyl phosphate. 2 ATP + L-Glutamine + HCO3- + H2O <=> 2 ADP + Orthophosphate + L-Glutamate + Carbamoyl phosphate (R00575, EC 6.3.5.5). Catalysed by carbamoyl-phosphate synthase large subunit: carB (AI22_08140); carbamoyl-phosphate synthase small subunit: AI22_08130.
2. Carbamoyl phosphate <=> N-Carbamoyl-L-aspartate. Carbamoyl phosphate + L-Aspartate <=> Orthophosphate + N-Carbamoyl-L-aspartate (R01397, EC 2.1.3.2). Catalysed by aspartate carbamoyltransferase catalytic subunit: pyrB (AI22_01860).
3. N-Carbamoyl-L-aspartate <=> (S)-Dihydroorotate. (S)-Dihydroorotate + H2O <=> N-Carbamoyl-L-aspartate (R01993, EC 3.5.2.3). Catalysed by dihydroorotase: AI22_01865, AI22_04085, AI22_26120.
4. (S)-Dihydroorotate <=> Orotate. (S)-Dihydroorotate + Quinone <=> Orotate + Hydroquinone (R01868, EC 1.3.5.2). Catalysed by dihydroorotate dehydrogenase: AI22_23735.
5. Orotate + 5-Phospho-alpha-D-ribose 1-diphosphate <=> Orotidine 5'-phosphate. Orotidine 5'-phosphate + Diphosphate <=> Orotate + 5-Phospho-alpha-D-ribose 1-diphosphate (R01870, EC 2.4.2.10). Catalysed by orotate phosphoribosyltransferase: pyrE (AI22_05180).
6. Orotidine 5'-phosphate <=> UMP. Orotidine 5'-phosphate <=> UMP + CO2 (R00965, EC 4.1.1.23). Catalysed by orotidine-5'-phosphate decarboxylase: AI22_22840.

[NAD biosynthesis, tryptophan => quinolinate => NAD (module M00912, partly present)]
1. L-Tryptophan <=> L-Formylkynurenine. L-Tryptophan + Oxygen <=> L-Formylkynurenine (R00678, EC 1.13.11.11). Catalysed by tryptophan 2,3-dioxygenase: AI22_21185.
2. L-Formylkynurenine <=> L-Kynurenine. L-Formylkynurenine + H2O <=> Formate + L-Kynurenine (R01959, EC 3.5.1.9). Catalysed by arylformamidase: AI22_18495.
3. L-Kynurenine <=> 3-Hydroxy-L-kynurenine. Reaction R01960. No gene is listed for this step.
4. 3-Hydroxy-L-kynurenine <=> 3-Hydroxyanthranilate. 3-Hydroxy-L-kynurenine + H2O <=> 3-Hydroxyanthranilate + L-Alanine (R02668, EC 3.7.1.3). Catalysed by kynureninase: AI22_18490.
5. 3-Hydroxyanthranilate <=> 2-Amino-3-carboxymuconate semialdehyde. Reaction R02665. No gene is listed for this step.
6. 2-Amino-3-carboxymuconate semialdehyde <=> Quinolinate. Quinolinate + H2O <=> 2-Amino-3-carboxymuconate semialdehyde (R04293). Non-enzymatic.
7. Quinolinate <=> Nicotinate D-ribonucleotide. Reaction R03348 (AI22_09530), as in step 3 of module M00115.
8. Nicotinate D-ribonucleotide <=> Deamino-NAD+. Reaction R03005 (AI22_28815), as in step 4 of module M00115.
9. Deamino-NAD+ <=> NAD+. Reaction R00189 (AI22_07295), as in step 5 of module M00115.

[Formaldehyde assimilation, serine pathway (module M00346, partly present)]
1. Glycine <=> L-Serine. Reaction R00945 (glyA), as in step 4 of module M00975.
2. L-Serine <=> Hydroxypyruvate. Reaction R00588. No gene is listed for this step.
3. Hydroxypyruvate <=> D-Glycerate. D-Glycerate + NAD+ <=> Hydroxypyruvate + NADH + H+ (R01388, EC 1.1.1.29, 1.1.1.81). Catalysed by glycerate dehydrogenase: AI22_08970; glyoxylate/hydroxypyruvate/2-ketogluconate reductase: AI22_28265.
4. D-Glycerate <=> 2-Phospho-D-glycerate. D-Glycerate + ATP <=> 2-Phospho-D-glycerate + ADP (R08572, EC 2.7.1.165). Catalysed by glycerate 2-kinase: AI22_13250; glycerate 2-kinase: AI22_15055.
5. 2-Phospho-D-glycerate <=> Phosphoenolpyruvate. Reaction R00658 (eno), as in step 2 of module M00003.
6. Phosphoenolpyruvate <=> Oxaloacetate. Reaction R00345 (AI22_26930), as in step 3 of module M00173.
7. Oxaloacetate <=> (S)-Malate. Reaction R00342. No gene is listed for this step.
8. (S)-Malate <=> L-Malyl-CoA. Reaction R01256. No gene is listed for this step.
9. L-Malyl-CoA <=> Glyoxylate. Reaction R00473. No gene is listed for this step.
10. Glyoxylate <=> Glycine. Reaction R00588. No gene is listed for this step.

[Glyoxylate cycle (module M00012, partly present)]
1. Acetyl-CoA + Oxaloacetate <=> Citrate. Reaction R00351 (gltA, AI22_11485), as in step 1 of module M00009.
2. Citrate <=> cis-Aconitate. Reaction R01325 (AI22_16925, AI22_15775), as in step 2 of module M00009.
3. cis-Aconitate <=> Isocitrate. Reaction R01900 (AI22_16925, AI22_15775), as in step 2 of module M00009.
4. Isocitrate <=> Glyoxylate. Isocitrate <=> Succinate + Glyoxylate (R00479, EC 4.1.3.1). Catalysed by isocitrate/methylisocitrate lyase: AI22_21475.
5. Acetyl-CoA + Glyoxylate <=> (S)-Malate. (S)-Malate + CoA <=> Acetyl-CoA + H2O + Glyoxylate (R00472, EC 2.3.3.9). Catalysed by malate synthase: AI22_01465.
6. (S)-Malate <=> Oxaloacetate. Reaction R00342. No gene is listed for this step.

[Purine degradation, xanthine => urea (module M00546, partly present)]
1. Xanthine <=> Urate. Reaction R02103 (AI22_17725, AI22_17720, AI22_15580, AI22_15575, AI22_17715), as in step 7 of module M00958.
2. Urate <=> 5-Hydroxyisourate. Reaction R02106 or R09514. No gene is listed for this step.
3. 5-Hydroxyisourate <=> 5-Hydroxy-2-oxo-4-ureido-2,5-dihydro-1H-imidazole-5-carboxylate. 5-Hydroxyisourate + H2O <=> 5-Hydroxy-2-oxo-4-ureido-2,5-dihydro-1H-imidazole-5-carboxylate (R06601, EC 3.5.2.17). Catalysed by 5-hydroxyisourate hydrolase: AI22_15145.
4. 5-Hydroxy-2-oxo-4-ureido-2,5-dihydro-1H-imidazole-5-carboxylate <=> (S)-Allantoin. 5-Hydroxy-2-oxo-4-ureido-2,5-dihydro-1H-imidazole-5-carboxylate <=> (S)-Allantoin + CO2 (R06604, EC 4.1.1.97). Catalysed by 2-oxo-4-hydroxy-4-carboxy-5-ureidoimidazoline decarboxylase: AI22_15135.
5. (S)-Allantoin <=> Allantoate. (S)-Allantoin + H2O <=> Allantoate (R02425, EC 3.5.2.5). Catalysed by allantoinase: AI22_15140.
6. Allantoate <=> Urea. Allantoate + H2O <=> (S)-Ureidoglycolate + Urea (R02422, EC 3.5.3.4). Catalysed by allantoicase: AI22_15130.

[Trehalose biosynthesis, D-glucose-1P => trehalose (module M00565, partly present)]
1. D-Glucose 1-phosphate <=> ADP-glucose. Reaction R00948. No gene is listed for this step.
2. ADP-glucose <=> Amylose. ADP-glucose + Amylose <=> ADP + Amylose (R02421, EC 2.4.1.21). Catalysed by starch synthase: AI22_18900.
3. Amylose <=> Starch (R02110, EC 2.4.1.18). Catalysed by 1,4-alpha-glucan branching enzyme: AI22_18840.
4. Starch <=> Maltodextrin. Starch + n H2O <=> (n+1) Maltodextrin (R11261, EC 3.2.1.68). Catalysed by isoamylase: AI22_18875.
5. Maltodextrin <=> 1-alpha-D-[(1->4)-alpha-D-Glucosyl](n-1)-alpha-D-glucopyranoside (R01824, EC 5.4.99.15). Catalysed by (1->4)-alpha-D-glucan 1-alpha-D-glucosylmutase: AI22_18885.
6. 1-alpha-D-[(1->4)-alpha-D-Glucosyl](n-1)-alpha-D-glucopyranoside <=> alpha,alpha-Trehalose. 1-alpha-D-[(1->4)-alpha-D-Glucosyl](n-1)-alpha-D-glucopyranoside + H2O <=> alpha,alpha-Trehalose + Maltodextrin (R11256, EC 3.2.1.141). Catalysed by maltooligosyltrehalose trehalohydrolase: AI22_18895.

[Dissimilatory nitrate reduction, nitrate => ammonia (module M00530, partly present)]
1. Nitrate <=> Nitrite. Reaction R00798 (AI22_28150, narH, AI22_16885, AI22_28135, AI22_13930, AI22_13925), as in step 1 of module M00529. Alternatively: Nitrate + Hydroquinone <=> Nitrite + Quinone + H2O (R09497, EC 1.7.5.1). Catalysed by nitrate reductase / nitrite oxidoreductase, alpha subunit: AI22_28150; nitrate reductase / nitrite oxidoreductase, beta subunit: narH; nitrate reductase gamma subunit: AI22_28135. Alternatively: Reaction R03071 (AI22_13930), as in the alternative to step 1 of module M00529.
2. Nitrite <=> Ammonia. Ammonia + 3 NAD+ + 2 H2O <=> Nitrite + 3 NADH + 3 H+ (R00787, EC 1.7.1.4). Catalysed by nitrite reductase [NAD(P)H] small subunit: AI22_16890.

[C10-C20 isoprenoid biosynthesis, bacteria (module M00364, partly present)]
1. Dimethylallyl diphosphate + Isopentenyl diphosphate <=> Geranyl diphosphate. Dimethylallyl diphosphate + Isopentenyl diphosphate <=> Diphosphate + Geranyl diphosphate (R01658, EC 2.5.1.1). Catalysed by geranylgeranyl diphosphate synthase, type II: AI22_29000.
2. Geranyl diphosphate + Isopentenyl diphosphate <=> trans,trans-Farnesyl diphosphate. Geranyl diphosphate + Isopentenyl diphosphate <=> Diphosphate + trans,trans-Farnesyl diphosphate (R02003, EC 2.5.1.10). Catalysed by geranylgeranyl diphosphate synthase, type II: AI22_29000.
3. trans,trans-Farnesyl diphosphate + Isopentenyl diphosphate <=> Geranylgeranyl diphosphate. trans,trans-Farnesyl diphosphate + Isopentenyl diphosphate <=> Diphosphate + Geranylgeranyl diphosphate (R02061, EC 2.5.1.29). Catalysed by geranylgeranyl diphosphate synthase, type II: AI22_29000.

[GABA biosynthesis, prokaryotes, putrescine => GABA (module M00136, partly present)]
1. Putrescine <=> gamma-L-Glutamylputrescine. Reaction R07414. No gene is listed for this step.
2. gamma-L-Glutamylputrescine <=> gamma-Glutamyl-gamma-aminobutyraldehyde. gamma-L-Glutamylputrescine + H2O + Oxygen <=> gamma-Glutamyl-gamma-aminobutyraldehyde + Ammonia + Hydrogen peroxide (R07415, EC 1.4.3.-). Catalysed by gamma-glutamylputrescine oxidase: AI22_05290, AI22_15790, AI22_19250, AI22_19820, AI22_22250.
3. gamma-Glutamyl-gamma-aminobutyraldehyde <=> 4-(L-gamma-Glutamylamino)butanoate. gamma-Glutamyl-gamma-aminobutyraldehyde + NAD+ + H2O <=> 4-(L-gamma-Glutamylamino)butanoate + NADH + H+ (R07417, EC 1.2.1.99). Catalysed by 4-(gamma-glutamylamino)butanal dehydrogenase: AI22_00035, AI22_02815, AI22_29740. Alternatively: gamma-Glutamyl-gamma-aminobutyraldehyde + NADP+ + H2O <=> 4-(L-gamma-Glutamylamino)butanoate + NADPH + H+ (R07418, EC 1.2.1.99). Catalysed by 4-(gamma-glutamylamino)butanal dehydrogenase: AI22_00035, AI22_02815, AI22_29740.
4. 4-(L-gamma-Glutamylamino)butanoate <=> 4-Aminobutanoate. Reaction R07419. No gene is listed for this step.

[C1-unit interconversion, prokaryotes (module M00140, partly present)]
1. Tetrahydrofolate <=> 5,10-Methylenetetrahydrofolate. Reaction R00945 (glyA), as in step 4 of module M00975.
2. 5,10-Methylenetetrahydrofolate <=> 5,10-Methenyltetrahydrofolate. 5,10-Methylenetetrahydrofolate + NADP+ <=> 5,10-Methenyltetrahydrofolate + NADPH (R01220, EC 1.5.1.5). Catalysed by methylenetetrahydrofolate dehydrogenase (NADP+) / methenyltetrahydrofolate cyclohydrolase: AI22_16975.
3. 5,10-Methenyltetrahydrofolate <=> 10-Formyltetrahydrofolate. 5,10-Methenyltetrahydrofolate + H2O <=> 10-Formyltetrahydrofolate + H+ (R01655, EC 3.5.4.9). Catalysed by methylenetetrahydrofolate dehydrogenase (NADP+) / methenyltetrahydrofolate cyclohydrolase: AI22_16975.
4. 10-Formyltetrahydrofolate <=> Tetrahydrofolate. Reaction R00943. No gene is listed for this step.

[Isoleucine biosynthesis, pyruvate => 2-oxobutanoate (module M00535, partly present)]
1. Pyruvate <=> (R)-2-Methylmalate. Reaction R07399. No gene is listed for this step.
2. (R)-2-Methylmalate <=> 2-Methylmaleate. (R)-2-Methylmalate <=> 2-Methylmaleate + H2O (R03896, EC 4.2.1.35). Catalysed by 3-isopropylmalate/(R)-2-methylmalate dehydratase large subunit: AI22_24105; 3-isopropylmalate/(R)-2-methylmalate dehydratase small subunit: AI22_24100.
3. 2-Methylmaleate <=> D-erythro-3-Methylmalate. 2-Methylmaleate + H2O <=> D-erythro-3-Methylmalate (R03898, EC 4.2.1.35). Catalysed by 3-isopropylmalate/(R)-2-methylmalate dehydratase large subunit: AI22_24105; 3-isopropylmalate/(R)-2-methylmalate dehydratase small subunit: AI22_24100.
4. D-erythro-3-Methylmalate <=> 2-Oxobutanoate. 2-Oxobutanoate + CO2 + NADH + H+ <=> D-erythro-3-Methylmalate + NAD+ (R00994, EC 1.1.1.85). Catalysed by 3-isopropylmalate dehydrogenase: AI22_24090.

[Thiamine salvage pathway, HMP/HET => TMP (module M00899, partly present)]
1. 5-(2-Hydroxyethyl)-4-methylthiazole <=> 4-Methyl-5-(2-phosphooxyethyl)thiazole. Reaction R04448. No gene is listed for this step.
2. New starting compound: 4-Amino-5-hydroxymethyl-2-methylpyrimidine <=> 4-Amino-2-methyl-5-(phosphooxymethyl)pyrimidine. ATP + 4-Amino-5-hydroxymethyl-2-methylpyrimidine <=> ADP + 4-Amino-2-methyl-5-(phosphooxymethyl)pyrimidine (R03471, EC 2.7.1.49). Catalysed by hydroxymethylpyrimidine/phosphomethylpyrimidine kinase: AI22_28665.
3. 4-Amino-2-methyl-5-(phosphooxymethyl)pyrimidine <=> 4-Amino-5-hydroxymethyl-2-methylpyrimidine diphosphate. Reaction R04509 (AI22_28665), as in step 7 of module M00895.
4. 4-Amino-5-hydroxymethyl-2-methylpyrimidine diphosphate + 4-Methyl-5-(2-phosphooxyethyl)thiazole <=> Thiamin monophosphate. 4-Amino-5-hydroxymethyl-2-methylpyrimidine diphosphate + 4-Methyl-5-(2-phosphooxyethyl)thiazole <=> Diphosphate + Thiamin monophosphate (R03223, EC 2.5.1.3). Catalysed by thiamine-phosphate pyrophosphorylase: AI22_28670.

[UDP-MurNAc biosynthesis, anhMurNAc => UDP-MurNAc (module M00996, partly present)]
1. 1,6-Anhydro-N-acetyl-beta-muramate <=> N-Acetylmuramic acid 6-phosphate. ATP + 1,6-Anhydro-N-acetyl-beta-muramate + H2O <=> ADP + N-Acetylmuramic acid 6-phosphate (R12755, EC 2.7.1.170). Catalysed by anhydro-N-acetylmuramic acid kinase: AI22_00550.
2. N-Acetylmuramic acid 6-phosphate <=> N-Acetylmuramate. N-Acetylmuramic acid 6-phosphate + H2O <=> N-Acetylmuramate + Orthophosphate (R11785, EC 3.1.3.105). Catalysed by N-acetyl-D-muramate 6-phosphate phosphatase: AI22_24355.
3. N-Acetylmuramate <=> N-Acetylmuramic acid alpha-1-phosphate. Reaction R11024. No gene is listed for this step.
4. N-Acetylmuramic acid alpha-1-phosphate <=> UDP-N-acetylmuramate. N-Acetylmuramic acid alpha-1-phosphate + UTP <=> UDP-N-acetylmuramate + Diphosphate (R11025, EC 2.7.7.99). Catalysed by N-acetyl-alpha-D-muramate 1-phosphate uridylyltransferase: AI22_00880.

[Acylglycerol degradation (module M00098, partly present)]
1. Triacylglycerol <=> 1,2-Diacyl-sn-glycerol. Triacylglycerol + H2O <=> 1,2-Diacyl-sn-glycerol + Fatty acid (R02250, EC 3.1.1.3). Catalysed by triacylglycerol lipase: AI22_07840, AI22_22770.
2. 1,2-Diacyl-sn-glycerol <=> 1-Acylglycerol. 1,2-Diacyl-sn-glycerol + H2O <=> 1-Acylglycerol + Fatty acid (R02687, EC 3.1.1.3). Catalysed by triacylglycerol lipase: AI22_07840, AI22_22770.
3. 1-Acylglycerol <=> Glycerol. Reaction R01351. No gene is listed for this step.

[Glycogen degradation, glycogen => glucose-6P (module M00855, partly present)]
1. Starch <=> D-Glucose 1-phosphate. Starch + Orthophosphate <=> Amylose + D-Glucose 1-phosphate (R02111, EC 2.4.1.1). Catalysed by glycogen phosphorylase: AI22_18795; 4-alpha-glucanotransferase: AI22_18890.
2. D-Glucose 1-phosphate <=> D-Glucose 6-phosphate (R08639, EC 5.4.2.2). Catalysed by phosphomannomutase / phosphoglucomutase: AI22_05225.

[Staphylopine biosynthesis, L-histidine => staphylopine (module M00949, partly present)]
1. L-Histidine <=> D-Histidine. Reaction R12313. No gene is listed for this step.
2. D-Histidine <=> (2S)-2-Amino-4-{[(1R)-1-carboxy-2-(1H-imidazol-4-yl)ethyl]amino}butanoate. S-Adenosyl-L-methionine + D-Histidine <=> (2S)-2-Amino-4-{[(1R)-1-carboxy-2-(1H-imidazol-4-yl)ethyl]amino}butanoate + 5'-Methylthioadenosine (R12341, EC 2.5.1.152). Catalysed by histidine 2-aminobutanoyltransferase: AI22_07715.
3. (2S)-2-Amino-4-{[(1R)-1-carboxy-2-(1H-imidazol-4-yl)ethyl]amino}butanoate <=> Staphylopine. Staphylopine + NADP+ + H2O <=> (2S)-2-Amino-4-{[(1R)-1-carboxy-2-(1H-imidazol-4-yl)ethyl]amino}butanoate + Pyruvate + NADPH + H+ (R12237, EC 1.5.1.52). Catalysed by staphylopine/pseudopaline/yersinopine dehydrogenase: AI22_07720.

[GDP-DDmanHep biosynthesis, sedoheptulose-7P => GDP-DDmanHep (module M01028, partly present)]
1. Sedoheptulose 7-phosphate <=> D-glycero-alpha-D-manno-Heptose 7-phosphate (R09769, EC 5.3.1.28). Catalysed by D-sedoheptulose 7-phosphate isomerase: AI22_10025.
2. D-glycero-alpha-D-manno-Heptose 7-phosphate <=> D-glycero-alpha-D-manno-Heptose 1,7-bisphosphate. Reaction R09770. No gene is listed for this step.
3. D-glycero-alpha-D-manno-Heptose 1,7-bisphosphate <=> D-glycero-alpha-D-manno-Heptose 1-phosphate. D-glycero-alpha-D-manno-Heptose 1,7-bisphosphate + H2O <=> D-glycero-alpha-D-manno-Heptose 1-phosphate + Orthophosphate (R09771, EC 3.1.3.83). Catalysed by D-glycero-D-manno-heptose 1,7-bisphosphate phosphatase: AI22_03880.
4. D-glycero-alpha-D-manno-Heptose 1-phosphate <=> GDP-D-glycero-alpha-D-manno-heptose. Reaction R09772. No gene is listed for this step.

[UDP-GalNAcA biosynthesis, UDP-GlcNAc => UDP-GalNAcA (module M01036, partly present)]
1. UDP-N-acetyl-alpha-D-glucosamine <=> UDP-N-acetyl-2-amino-2-deoxy-D-glucuronate. Reaction R00421. No gene is listed for this step.
2. UDP-N-acetyl-2-amino-2-deoxy-D-glucuronate <=> UDP-N-acetyl-D-galactosaminuronic acid (R08706, EC 5.1.3.45). Catalysed by UDP-N-acetylglucosamine/UDP-N-acetyl-alpha-D-glucosaminouronate 4-epimerase: AI22_24275.
3. From the substrate of step 1: UDP-N-acetyl-alpha-D-glucosamine <=> UDP-N-acetyl-D-galactosamine (R00418, EC 5.1.3.7). Catalysed by UDP-N-acetylglucosamine/UDP-N-acetyl-alpha-D-glucosaminouronate 4-epimerase: AI22_24275.
4. UDP-N-acetyl-D-galactosamine <=> UDP-N-acetyl-D-galactosaminuronic acid. Reaction R06894. No gene is listed for this step.

[Dimethylsulfoniopropionate (DMSP) degradation, demethylation pathway, DMSP => methanethiol (module M00990, partly present)]
1. S,S-Dimethyl-beta-propiothetin <=> 3-(Methylthio)propanoate. Reaction R10333. No gene is listed for this step.
2. 3-(Methylthio)propanoate <=> 3-(Methylthio)propanoyl-CoA. ATP + 3-(Methylthio)propanoate + CoA <=> AMP + Diphosphate + 3-(Methylthio)propanoyl-CoA (R10820, EC 6.2.1.44). Catalysed by 3-(methylthio)propionyl---CoA ligase: AI22_00080, AI22_19185.
3. 3-(Methylthio)propanoyl-CoA <=> 3-(Methylthio)acryloyl-CoA. 3-(Methylthio)propanoyl-CoA + Acceptor <=> 3-(Methylthio)acryloyl-CoA + Reduced acceptor (R11130, EC 1.3.99.41). Catalysed by 3-(methylsulfanyl)propanoyl-CoA dehydrogenase: AI22_00085, AI22_01340, AI22_01345, AI22_01350, AI22_05920, AI22_14475.
4. 3-(Methylthio)acryloyl-CoA <=> Methanethiol + Acetaldehyde. Reaction R10936. No gene is listed for this step.

[Further reactions]
(25R)-3alpha,7alpha,12alpha-Trihydroxy-5beta-cholestan-26-oyl-CoA <=> (25S)-3alpha,7alpha,12alpha-Trihydroxy-5beta-cholestan-26-oyl-CoA (R08734, EC 5.1.99.4). Catalysed by alpha-methylacyl-CoA racemase: AI22_14000.
(25R)-3alpha,7alpha-Dihydroxy-5beta-cholestanoyl-CoA <=> (25S)-3alpha,7alpha-Dihydroxy-5beta-cholestanoyl-CoA (R08739, EC 5.1.99.4). Catalysed by alpha-methylacyl-CoA racemase: AI22_14000.
3-Hydroxypropionyl-CoA <=> Propenoyl-CoA. 3-Hydroxypropionyl-CoA <=> Propenoyl-CoA + H2O (R03045, EC 4.2.1.17). Catalysed by enoyl-CoA hydratase: AI22_16110, AI22_26450; 3-hydroxyacyl-CoA dehydrogenase / enoyl-CoA hydratase / 3-hydroxybutyryl-CoA epimerase: AI22_16670; 3-hydroxyacyl-CoA dehydrogenase / enoyl-CoA hydratase / 3-hydroxybutyryl-CoA epimerase / enoyl-CoA isomerase: fadB.
Propenoyl-CoA <=> Propanoyl-CoA. Propanoyl-CoA + NADP+ <=> Propenoyl-CoA + NADPH + H+ (R00919, EC 1.3.1.-). Catalysed by acrylyl-CoA reductase (NADPH): AI22_17195.
(3S)-Citramalyl-CoA <=> Acetyl-CoA + Pyruvate (R00237, EC 4.1.3.25). Catalysed by (S)-citramalyl-CoA lyase: AI22_11915.
4-Hydroxy-2-oxopentanoate <=> Pyruvate + Acetaldehyde. Acetaldehyde + Pyruvate <=> 4-Hydroxy-2-oxopentanoate (R00750, EC 4.1.3.39). Catalysed by 4-hydroxy 2-oxovalerate aldolase: AI22_13500.
3-Oxo-OPC8-CoA <=> OPC6-CoA. OPC6-CoA + Acetyl-CoA <=> CoA + 3-Oxo-OPC8-CoA (R07891, EC 2.3.1.16). Catalysed by acetyl-CoA acyltransferase: AI22_23170, fadA, AI22_25855.
3-Oxo-OPC6-CoA <=> OPC4-CoA. OPC4-CoA + Acetyl-CoA <=> CoA + 3-Oxo-OPC6-CoA (R07895, EC 2.3.1.16). Catalysed by acetyl-CoA acyltransferase: AI22_23170, fadA, AI22_25855.
3-Oxo-OPC4-CoA <=> (+)-7-Isojasmonic acid CoA. (+)-7-Isojasmonic acid CoA + Acetyl-CoA <=> CoA + 3-Oxo-OPC4-CoA (R07899, EC 2.3.1.16). Catalysed by acetyl-CoA acyltransferase: AI22_23170, fadA, AI22_25855.
(R)-3-Hydroxybutanoyl-CoA <=> Crotonoyl-CoA. (R)-3-Hydroxybutanoyl-CoA <=> Crotonoyl-CoA + H2O (R03027, EC 4.2.1.55). Catalysed by 3-hydroxybutyryl-CoA dehydratase: AI22_25035.
2-Oxoglutarate <=> L-Glutamate. L-Glutamate + NADP+ + H2O <=> 2-Oxoglutarate + Ammonia + NADPH + H+ (R00248, EC 1.4.1.13, 1.4.1.4). Catalysed by glutamate dehydrogenase (NADP+): AI22_09175; glutamate synthase (NADPH) large chain: gltB (AI22_06695); glutamate synthase (NADPH) small chain: AI22_06700.
D-Erythrose 4-phosphate + Glycerone phosphate <=> Sedoheptulose 1,7-bisphosphate. Sedoheptulose 1,7-bisphosphate <=> Glycerone phosphate + D-Erythrose 4-phosphate (R01829, EC 4.1.2.13). Catalysed by fructose-bisphosphate aldolase, class II: AI22_01095.
trans-Anhydromevalonate 5-phosphate <=> Isopentenyl phosphate. trans-Anhydromevalonate 5-phosphate <=> Isopentenyl phosphate + CO2 (R12895, EC 4.1.1.126). Catalysed by flavin prenyltransferase: AI22_28880.
Phosphoenolpyruvate <=> Pyruvate. ATP + Pyruvate <=> ADP + Phosphoenolpyruvate (R00200, EC 2.7.1.40). Catalysed by pyruvate kinase: AI22_10520, AI22_15050.
Chorismate <=> Isochorismate (R01717, EC 5.4.4.2). Catalysed by salicylate biosynthesis isochorismate synthase: AI22_00245.
1,4-Dihydroxy-2-naphthoyl-CoA <=> 1,4-Dihydroxy-2-naphthoate. 1,4-Dihydroxy-2-naphthoyl-CoA + H2O <=> 1,4-Dihydroxy-2-naphthoate + CoA (R07262, EC 3.1.2.28). Catalysed by 1,4-dihydroxy-2-naphthoyl-CoA hydrolase: AI22_16055.
Delta1-Piperideine-2-carboxylate <=> L-Pipecolate. L-Pipecolate + NADP+ <=> Delta1-Piperideine-2-carboxylate + NADPH + H+ (R02203, EC 1.5.1.21). Catalysed by delta1-piperideine-2-carboxylate reductase: AI22_14310.
L-Pipecolate <=> (S)-2,3,4,5-Tetrahydropyridine-2-carboxylate. (S)-2,3,4,5-Tetrahydropyridine-2-carboxylate <=> L-Pipecolate (R08414). Catalysed by L-pipecolate oxidase: AI22_13130.
L-2-Aminoadipate 6-semialdehyde <=> L-2-Aminoadipate (R13037). Catalysed by L-aminoadipate-semialdehyde dehydrogenase: AI22_13125.
L-2-Aminoadipate <=> 2-Oxoadipate. L-2-Aminoadipate + 2-Oxoglutarate <=> 2-Oxoadipate + L-Glutamate (R01939, EC 2.6.1.39). Catalysed by 2-aminoadipate transaminase: AI22_16240.
2-Phosphoglycolate <=> Glycolate. 2-Phosphoglycolate + H2O <=> Glycolate + Orthophosphate (R01334, EC 3.1.3.18). Catalysed by phosphoglycolate phosphatase: AI22_00825, AI22_03560, AI22_23345.
Glycolate + Oxygen <=> Glyoxylate + Hydrogen peroxide (R00475, EC 1.1.3.15). Catalysed by glycolate dehydrogenase FAD-linked subunit: AI22_05060; glycolate dehydrogenase FAD-binding subunit: glcE (AI22_05065); glycolate dehydrogenase iron-sulfur subunit: glcF (AI22_05070).
Glyoxylate + L-Glutamate <=> 2-Oxoglutarate + Glycine. Glycine + 2-Oxoglutarate <=> Glyoxylate + L-Glutamate (R00372, EC 2.6.1.-). Catalysed by 2-aminoadipate transaminase: AI22_16240.
Glyoxylate <=> Glycine. L-Alanine + Glyoxylate <=> Pyruvate + Glycine (R00369, EC 2.6.1.-). Catalysed by 2-aminoadipate transaminase: AI22_16240.
Hydroxypyruvate <=> D-Glycerate. D-Glycerate + NADP+ <=> Hydroxypyruvate + NADPH + H+ (R01392, EC 1.1.1.79, 1.1.1.81). Catalysed by glyoxylate/hydroxypyruvate/2-ketogluconate reductase: AI22_28265.
Uridine <=> alpha-D-Ribose 1-phosphate. Uridine + Orthophosphate <=> Uracil + alpha-D-Ribose 1-phosphate (R01876, EC 2.4.2.2). Catalysed by purine/pyrimidine-nucleoside phosphorylase: AI22_15835.
D-Ribulose 1-phosphate <=> Glycerone phosphate. D-Ribulose 1-phosphate <=> Glycerone phosphate + Glycolaldehyde (R12696, EC 4.1.2.17). Catalysed by L-fuculose-phosphate aldolase: AI22_02790.
Demethylmenaquinol <=> Menaquinol. Demethylmenaquinol + S-Adenosyl-L-methionine <=> Menaquinol + S-Adenosyl-L-homocysteine (R09736, EC 2.1.1.163). Catalysed by demethylmenaquinone methyltransferase / 2-methoxy-6-polyprenyl-1,4-benzoquinol methylase: ubiE.
D-Xylulose <=> D-Xylulose 5-phosphate. ATP + D-Xylulose <=> ADP + D-Xylulose 5-phosphate (R01639, EC 2.7.1.17). Catalysed by xylulokinase: AI22_19950.
2-(1,2-Epoxy-1,2-dihydrophenyl)acetyl-CoA <=> 2-Oxepin-2(3H)-ylideneacetyl-CoA (R09837, EC 5.3.3.18). Catalysed by 2-(1,2-epoxy-1,2-dihydrophenyl)acetyl-CoA isomerase: AI22_06985.
3-Oxo-5,6-dehydrosuberyl-CoA <=> 5-Carboxy-2-pentenoyl-CoA. 3-Oxo-5,6-dehydrosuberyl-CoA + CoA <=> 5-Carboxy-2-pentenoyl-CoA + Acetyl-CoA (R09839, EC 2.3.1.223). Catalysed by 2-(1,2-epoxy-1,2-dihydrophenyl)acetyl-CoA isomerase: AI22_06985.
5-Carboxy-2-pentenoyl-CoA <=> (3S)-3-Hydroxyadipyl-CoA. 5-Carboxy-2-pentenoyl-CoA + H2O <=> (3S)-3-Hydroxyadipyl-CoA (R06942, EC 4.2.1.17). Catalysed by enoyl-CoA hydratase: AI22_16110, AI22_26450; 3-hydroxyacyl-CoA dehydrogenase / enoyl-CoA hydratase / 3-hydroxybutyryl-CoA epimerase: AI22_16670; 3-hydroxyacyl-CoA dehydrogenase / enoyl-CoA hydratase / 3-hydroxybutyryl-CoA epimerase / enoyl-CoA isomerase: fadB.
(3S)-3-Hydroxyadipyl-CoA <=> 3-Oxoadipyl-CoA. (3S)-3-Hydroxyadipyl-CoA + NAD+ <=> 3-Oxoadipyl-CoA + NADH + H+ (R06941, EC 1.1.1.157, 1.1.1.35). Catalysed by 3-hydroxybutyryl-CoA dehydrogenase: AI22_16105, AI22_26445; 3-hydroxyacyl-CoA dehydrogenase / enoyl-CoA hydratase / 3-hydroxybutyryl-CoA epimerase: AI22_16670; 3-hydroxyacyl-CoA dehydrogenase / enoyl-CoA hydratase / 3-hydroxybutyryl-CoA epimerase / enoyl-CoA isomerase: fadB.
3-Oxoadipyl-CoA <=> Succinyl-CoA. Succinyl-CoA + Acetyl-CoA <=> CoA + 3-Oxoadipyl-CoA (R00829, EC 2.3.1.16). Catalysed by acetyl-CoA acyltransferase: AI22_23170, fadA, AI22_25855.
3,4-Dihydroxy-L-phenylalanine <=> 4,5-seco-Dopa. 3,4-Dihydroxy-L-phenylalanine + Oxygen <=> 4,5-seco-Dopa (R08836, EC 1.13.11.-). Catalysed by 4,5-DOPA dioxygenase extradiol: AI22_22650.
Coproporphyrin III <=> Fe-coproporphyrin III. Fe-coproporphyrin III + 2 H+ <=> Coproporphyrin III + Fe2+ (R11329, EC 4.99.1.9). Catalysed by protoporphyrin/coproporphyrin ferrochelatase: AI22_08815.
Oxaloacetate <=> L-Aspartate. L-Aspartate + 2-Oxoglutarate <=> Oxaloacetate + L-Glutamate (R00355, EC 2.6.1.1). Catalysed by aspartate aminotransferase: AI22_11850.
Pyruvate <=> L-Alanine. L-Alanine + 2-Oxoglutarate <=> Pyruvate + L-Glutamate (R00258, EC 2.6.1.2). Catalysed by alanine-synthesizing transaminase: AI22_22595.
N-Acetyl-L-citrulline <=> L-Citrulline. N-Acetyl-L-citrulline + H2O <=> Acetate + L-Citrulline (R09107, EC 3.5.1.16). Catalysed by acetylornithine deacetylase: AI22_04860, AI22_05825.
Anthranilate <=> Anthraniloyl-CoA. ATP + Anthranilate + CoA <=> AMP + Diphosphate + Anthraniloyl-CoA (R00982, EC 6.2.1.32). Catalysed by anthranilate-CoA ligase: AI22_12950.
Anthraniloyl-CoA <=> 2-Methylquinolin-4-ol. Anthraniloyl-CoA + 2 Malonyl-CoA <=> 2-Methylquinolin-4-ol + 3 CO2 + 3 CoA (R12049, EC 2.3.1.-). Catalysed by acyl carrier protein: acpP (AI22_17390), acpP (AI22_23305), AI22_25210.
Indoleglycerol phosphate <=> Indole. Indoleglycerol phosphate <=> Indole + D-Glyceraldehyde 3-phosphate (R02340, EC 4.2.1.20). Catalysed by tryptophan synthase alpha chain: trpA; tryptophan synthase beta chain: AI22_03725.
Acetate <=> Acetyl-CoA. ATP + Acetate + CoA <=> AMP + Diphosphate + Acetyl-CoA (R00235, EC 6.2.1.1). Catalysed by acetyl-CoA synthetase: AI22_08265, AI22_11935, AI22_21060.
5,10-Methylenetetrahydrofolate <=> 5-Methyltetrahydrofolate. 5-Methyltetrahydrofolate + NAD+ <=> 5,10-Methylenetetrahydrofolate + NADH + H+ (R07168, EC 1.5.1.54). Catalysed by methylenetetrahydrofolate reductase (NADH): AI22_01720.
L-4-Hydroxyphenylglycine + L-Arginine + L-Serine <=> Nocardicin G. 5 ATP + 3 L-4-Hydroxyphenylglycine + L-Arginine + L-Serine + H2O <=> 5 AMP + 5 Diphosphate + Nocardicin G + L-4-Hydroxyphenylglycyl-L-arginine (R10880). Catalysed by MbtH protein: AI22_20300.
